# Cardiolipin Biosynthesis CL(18:0/18:1(9Z)/22:6(4Z,7Z,10Z,13Z,16Z,19Z)/18:0) (SMP0069654, PW070668)

Organism: Mus musculus
Category: Metabolite Pathway / Metabolic
Propagated by homology from SMP0028200

## Summary
Cardiolipin (CL) is an important component of the inner mitochondrial membrane where it constitutes about 20% of the total lipid composition. It is essential for the optimal function of numerous enzymes that are involved in mitochondrial energy metabolism (Wikipedia). Cardiolipin biosynthesis occurs mainly in the mitochondria, but there also exists an alternative synthesis route for CDP-diacylglycerol that takes place in the endoplasmic reticulum. This second route may supplement this pathway. All membrane-localized enzymes are coloured dark green in the image. First, dihydroxyacetone phosphate (or glycerone phosphate) from glycolysis is used by the cytosolic enzyme glycerol-3-phosphate dehydrogenase [NAD(+)] to synthesize sn-glycerol 3-phosphate. Second, the mitochondrial outer membrane enzyme glycerol-3-phosphate acyltransferase esterifies an acyl-group to the sn-1 position of sn-glycerol 3-phosphate to form 1-acyl-sn-glycerol 3-phosphate (lysophosphatidic acid or LPA). Third, the enzyme 1-acyl-sn-glycerol-3-phosphate acyltransferase converts LPA into phosphatidic acid (PA or 1,2-diacyl-sn-glycerol 3-phosphate) by esterifying an acyl-group to the sn-2 position of the glycerol backbone. PA is then transferred to the inner mitochondrial membrane to continue cardiolipin synthesis. Fourth, magnesium-dependent phosphatidate cytidylyltransferase catalyzes the conversion of PA into CDP-diacylglycerol. Fifth, CDP-diacylglycerol--glycerol-3-phosphate 3-phosphatidyltransferase synthesizes phosphatidylglycerophosphate (PGP). Sixth, phosphatidylglycerophosphatase and protein-tyrosine phosphatase dephosphorylates PGP to form phosphatidylglycerol (PG). Last, cardiolipin synthase catalyzes the synthesis of cardiolipin by transferring a phosphatidyl group from a second CDP-diacylglycerol to PG. It requires a divalent metal cation cofactor.

## Reactions
1. NADH + Dihydroxyacetone phosphate + Hydrogen Ion => NAD + Glycerol 3-phosphate; catalyst: Glycerol-3-phosphate dehydrogenase [NAD(+)], cytoplasmic (Gpd1)
2. Stearoyl-CoA + Glycerol 3-phosphate => Coenzyme A + LPA(18:0/0:0); catalyst: Glycerol-3-phosphate acyltransferase 1, mitochondrial (Gpam)
3. LPA(18:0/0:0) + Oleoyl-CoA => Coenzyme A + PA(18:0/18:1(9Z)); catalyst: 1-acyl-sn-glycerol-3-phosphate acyltransferase epsilon (Agpat5)
4. Transport: PA(18:0/18:1(9Z)) [Mitochondrial Outer Membrane] => PA(18:0/18:1(9Z)) [Mitochondrial Inner Membrane]
5. Cytidine triphosphate + PA(18:0/18:1(9Z)) => CDP-DG(18:0/18:1(9Z)) + Pyrophosphate; catalyst: Phosphatidate cytidylyltransferase 2 (Cds2); EC 2.7.7.41
6. CDP-DG(18:0/18:1(9Z)) + Glycerol 3-phosphate => Cytidine monophosphate + PGP(18:0/18:1(9Z)); catalyst: CDP-diacylglycerol--glycerol-3-phosphate 3-phosphatidyltransferase, mitochondrial (Pgs1); EC 2.7.8.5
7. Water + PGP(18:0/18:1(9Z)) => PG(18:0/18:1(9Z)) + Phosphate; catalyst: Phosphatidylglycerophosphatase and protein-tyrosine phosphatase 1 (Ptpmt1)
8. PG(18:0/18:1(9Z)) + CDP-DG(22:6(4Z,7Z,10Z,13Z,16Z,19Z)/18:0) => Cytidine monophosphate + CL(18:0/18:1(9Z)/22:6(4Z,7Z,10Z,13Z,16Z,19Z)/18:0); catalyst: Cardiolipin synthase (CMP-forming) (Crls1)

## Linked pathways
Glycolysis via Dihydroxyacetone phosphate

## Proteins
Glycerol-3-phosphate acyltransferase 1, mitochondrial (Gpam, Q61586); Phosphatidylglycerophosphatase and protein-tyrosine phosphatase 1 (Ptpmt1, Q66GT5); CDP-diacylglycerol--glycerol-3-phosphate 3-phosphatidyltransferase, mitochondrial (Pgs1, Q8BHF7); Phosphatidate cytidylyltransferase 2 (Cds2, Q99L43); 1-acyl-sn-glycerol-3-phosphate acyltransferase epsilon (Agpat5, Q9D1E8); Cardiolipin synthase (CMP-forming) (Crls1, Q80ZM8); Glycerol-3-phosphate dehydrogenase [NAD(+)], cytoplasmic (Gpd1, P13707)

## Metabolites
CDP-DG(18:0/18:1(9Z)); CDP-DG(22:6(4Z,7Z,10Z,13Z,16Z,19Z)/18:0); CL(18:0/18:1(9Z)/22:6(4Z,7Z,10Z,13Z,16Z,19Z)/18:0); Coenzyme A; Cytidine monophosphate; Cytidine triphosphate; Dihydroxyacetone phosphate; Glycerol 3-phosphate; Hydrogen Ion; LPA(18:0/0:0); NAD; NADH; Oleoyl-CoA; PA(18:0/18:1(9Z)); PG(18:0/18:1(9Z)); PGP(18:0/18:1(9Z)); Phosphate; Pyrophosphate; Stearoyl-CoA; Water

## References
PMID 22409430